A KEGG organism pathway
Organism: Rickettsia prowazekii NMRC Madrid E (Prokaryotes > Bacteria > Alphaproteobacteria > Rickettsia)
Derived from the reference map by orthology, which does not show that the pathway is active here.

Reaction sequence 1
(1) Pyruvate + Thiamin diphosphate => 2-(alpha-Hydroxyethyl)thiamine diphosphate. Pyruvate + Thiamin diphosphate <=> 2-(alpha-Hydroxyethyl)thiamine diphosphate + CO2 (R00014, EC 1.2.4.1). Catalysed by pyruvate dehydrogenase E1 component subunit alpha: H374_8290; pyruvate dehydrogenase E1 component subunit beta: H374_8280.
(2) 2-(alpha-Hydroxyethyl)thiamine diphosphate + Enzyme N6-(lipoyl)lysine <=> [Dihydrolipoyllysine-residue acetyltransferase] S-acetyldihydrolipoyllysine + Thiamin diphosphate (R03270, EC 1.2.4.1). Catalysed by pyruvate dehydrogenase E1 component subunit alpha: H374_8290; pyruvate dehydrogenase E1 component subunit beta: H374_8280.
(3) [Dihydrolipoyllysine-residue acetyltransferase] S-acetyldihydrolipoyllysine <=> Acetyl-CoA + Enzyme N6-(dihydrolipoyl)lysine. Acetyl-CoA + Enzyme N6-(dihydrolipoyl)lysine <=> CoA + [Dihydrolipoyllysine-residue acetyltransferase] S-acetyldihydrolipoyllysine (R02569, EC 2.3.1.12). Catalysed by pyruvate dehydrogenase E2 component (dihydrolipoyllysine-residue acetyltransferase): H374_5380.
  Alternative to steps 1-3: Pyruvate => Acetyl-CoA. Pyruvate + CoA + NAD+ <=> Acetyl-CoA + CO2 + NADH + H+ (R00209, EC 1.2.1.104). Catalysed by pyruvate dehydrogenase E1 component subunit alpha: H374_8290; pyruvate dehydrogenase E1 component subunit beta: H374_8280; dihydrolipoyl dehydrogenase: H374_6100, H374_2410; pyruvate dehydrogenase E2 component (dihydrolipoyllysine-residue acetyltransferase): H374_5380.
(4) Enzyme N6-(dihydrolipoyl)lysine <=> Enzyme N6-(lipoyl)lysine. Enzyme N6-(dihydrolipoyl)lysine + NAD+ <=> Enzyme N6-(lipoyl)lysine + NADH + H+ (R07618, EC 1.8.1.4). Catalysed by dihydrolipoyl dehydrogenase: H374_6100, H374_2410.

Reaction sequence 2
(1) Acetyl-CoA <=> Acetyl phosphate. Acetyl-CoA + Orthophosphate <=> CoA + Acetyl phosphate (R00230, EC 2.3.1.8). Catalysed by phosphate acetyltransferase: H374_470.
(2) Acetyl phosphate <=> Acetate. ATP + Acetate <=> ADP + Acetyl phosphate (R00315, EC 2.7.2.1). Catalysed by acetate kinase: H374_460.

Reaction sequence 3
(1) (S)-Malate <=> Pyruvate + CO2. (S)-Malate + NADP+ <=> Pyruvate + CO2 + NADPH + H+ (R00216, EC 1.1.1.40). Catalysed by malate dehydrogenase (oxaloacetate-decarboxylating)(NADP+): H374_7010.
(2) Pyruvate <=> Phosphoenolpyruvate. ATP + Pyruvate + Orthophosphate <=> AMP + Phosphoenolpyruvate + Diphosphate (R00206, EC 2.7.9.1). Catalysed by pyruvate, orthophosphate dikinase: H374_5750.

Further reactions
  Oxaloacetate <=> (S)-Malate. (S)-Malate + NAD+ <=> Oxaloacetate + NADH + H+ (R00342, EC 1.1.1.37). Catalysed by malate dehydrogenase: H374_6970.
  Acetyl-CoA => Acetoacetyl-CoA. 2 Acetyl-CoA <=> CoA + Acetoacetyl-CoA (R00238, EC 2.3.1.9). Catalysed by acetyl-CoA C-acetyltransferase: H374_3110.
  (S)-Malate <=> Fumarate. (S)-Malate <=> Fumarate + H2O (R01082, EC 4.2.1.2). Catalysed by fumarate hydratase, class II: H374_3900.

Name of this pathway: Pyruvate metabolism - Rickettsia prowazekii NMRC Madrid E
KEGG pathway rpn00620
Class: Metabolism > Carbohydrate metabolism

Modules complete in this genome
  Phosphate acetyltransferase-acetate kinase pathway, acetyl-CoA => acetate (M00579)
  Pyruvate oxidation, pyruvate => acetyl-CoA (M00307)
  CAM (Crassulacean acid metabolism), light (M00169)
